A KEGG organism pathway
Organism: Campylobacter fetus subsp. venerealis 97/608 (Prokaryotes > Bacteria > Campylobacterota > Campylobacter) (part 1 of 2)
The steps and any description are KEGG's general ones. This genome's genes are matched to them by orthology.

[Reaction sequence 1]
(1) Pyruvate <=> (S)-2-Acetolactate. (S)-2-Acetolactate + CO2 <=> 2 Pyruvate (R00226, EC 2.2.1.6). Catalysed by acetolactate synthase I/II/III large subunit: ilvI (CFV97608_0881); acetolactate synthase I/III small subunit: ilvH (CFV97608_0882).
(2) (S)-2-Acetolactate <=> 3-Hydroxy-3-methyl-2-oxobutanoic acid (R05071, EC 1.1.1.86). Catalysed by ketol-acid reductoisomerase: ilvC (CFV97608_1179).
(3) 3-Hydroxy-3-methyl-2-oxobutanoic acid <=> (R)-2,3-Dihydroxy-3-methylbutanoate. (R)-2,3-Dihydroxy-3-methylbutanoate + NADP+ <=> 3-Hydroxy-3-methyl-2-oxobutanoic acid + NADPH + H+ (R04440, EC 1.1.1.86). Catalysed by ketol-acid reductoisomerase: ilvC.
Alternative to steps 2-3: (S)-2-Acetolactate => (R)-2,3-Dihydroxy-3-methylbutanoate. (R)-2,3-Dihydroxy-3-methylbutanoate + NADP+ <=> (S)-2-Acetolactate + NADPH + H+ (R04439, EC 1.1.1.86). Catalysed by ketol-acid reductoisomerase: ilvC.
(4) (R)-2,3-Dihydroxy-3-methylbutanoate <=> 3-Methyl-2-oxobutanoic acid. (R)-2,3-Dihydroxy-3-methylbutanoate <=> 3-Methyl-2-oxobutanoic acid + H2O (R04441, EC 4.2.1.9). Catalysed by dihydroxy-acid dehydratase: ilvD (CFV97608_1875).
(5) 3-Methyl-2-oxobutanoic acid <=> L-Valine. L-Valine + 2-Oxoglutarate <=> 3-Methyl-2-oxobutanoic acid + L-Glutamate (R01214, EC 2.6.1.42). Catalysed by branched-chain amino acid aminotransferase: ilvE (CFV97608_0305).
(6) New starting compound: 2-Oxobutanoate <=> (S)-2-Aceto-2-hydroxybutanoate. Pyruvate + 2-Oxobutanoate <=> (S)-2-Aceto-2-hydroxybutanoate + CO2 (R08648, EC 2.2.1.6). Catalysed by acetolactate synthase I/II/III large subunit: ilvI; acetolactate synthase I/III small subunit: ilvH.
(7) (S)-2-Aceto-2-hydroxybutanoate <=> (R)-3-Hydroxy-3-methyl-2-oxopentanoate (R05069, EC 1.1.1.86). Catalysed by ketol-acid reductoisomerase: ilvC.
(8) (R)-3-Hydroxy-3-methyl-2-oxopentanoate <=> (R)-2,3-Dihydroxy-3-methylpentanoate. (R)-2,3-Dihydroxy-3-methylpentanoate + NADP+ <=> (R)-3-Hydroxy-3-methyl-2-oxopentanoate + NADPH + H+ (R05068, EC 1.1.1.86). Catalysed by ketol-acid reductoisomerase: ilvC.
(9) (R)-2,3-Dihydroxy-3-methylpentanoate <=> (S)-3-Methyl-2-oxopentanoic acid. (R)-2,3-Dihydroxy-3-methylpentanoate <=> (S)-3-Methyl-2-oxopentanoic acid + H2O (R05070, EC 4.2.1.9). Catalysed by dihydroxy-acid dehydratase: ilvD.
(10) (S)-3-Methyl-2-oxopentanoic acid <=> L-Isoleucine. L-Isoleucine + 2-Oxoglutarate <=> (S)-3-Methyl-2-oxopentanoic acid + L-Glutamate (R02199, EC 2.6.1.42). Catalysed by branched-chain amino acid aminotransferase: ilvE.

[Reaction sequence 2]
(1) 5-Phospho-alpha-D-ribose 1-diphosphate <=> 1-(5-Phospho-D-ribosyl)-ATP. 1-(5-Phospho-D-ribosyl)-ATP + Diphosphate <=> ATP + 5-Phospho-alpha-D-ribose 1-diphosphate (R01071, EC 2.4.2.17). Catalysed by ATP phosphoribosyltransferase: hisG (CFV97608_1203).
(2) 1-(5-Phospho-D-ribosyl)-ATP <=> Phosphoribosyl-AMP. 1-(5-Phospho-D-ribosyl)-ATP + H2O <=> Phosphoribosyl-AMP + Diphosphate (R04035, EC 3.6.1.31). Catalysed by phosphoribosyl-AMP cyclohydrolase / phosphoribosyl-ATP pyrophosphohydrolase: hisIE (CFV97608_0303).
(3) Phosphoribosyl-AMP <=> 5-(5-Phospho-D-ribosylaminoformimino)-1-(5-phosphoribosyl)-imidazole-4-carboxamide. Phosphoribosyl-AMP + H2O <=> 5-(5-Phospho-D-ribosylaminoformimino)-1-(5-phosphoribosyl)-imidazole-4-carboxamide (R04037, EC 3.5.4.19). Catalysed by phosphoribosyl-AMP cyclohydrolase / phosphoribosyl-ATP pyrophosphohydrolase: hisIE.
(4) 5-(5-Phospho-D-ribosylaminoformimino)-1-(5-phosphoribosyl)-imidazole-4-carboxamide <=> N-(5'-Phospho-D-1'-ribulosylformimino)-5-amino-1-(5''-phospho-D-ribosyl)-4-imidazolecarboxamide (R04640, EC 5.3.1.16). Catalysed by phosphoribosylformimino-5-aminoimidazole carboxamide ribotide isomerase: hisA (CFV97608_1490).
(5) N-(5'-Phospho-D-1'-ribulosylformimino)-5-amino-1-(5''-phospho-D-ribosyl)-4-imidazolecarboxamide <=> D-erythro-1-(Imidazol-4-yl)glycerol 3-phosphate. N-(5'-Phospho-D-1'-ribulosylformimino)-5-amino-1-(5''-phospho-D-ribosyl)-4-imidazolecarboxamide + L-Glutamine <=> D-erythro-1-(Imidazol-4-yl)glycerol 3-phosphate + 1-(5'-Phosphoribosyl)-5-amino-4-imidazolecarboxamide + L-Glutamate (R04558, EC 4.3.2.10). Catalysed by imidazole glycerol-phosphate synthase subunit HisF: hisF (CFV97608_1977); imidazole glycerol-phosphate synthase subunit HisH: hisH (CFV97608_1491).
(6) D-erythro-1-(Imidazol-4-yl)glycerol 3-phosphate <=> 3-(Imidazol-4-yl)-2-oxopropyl phosphate. D-erythro-1-(Imidazol-4-yl)glycerol 3-phosphate <=> 3-(Imidazol-4-yl)-2-oxopropyl phosphate + H2O (R03457, EC 4.2.1.19). Catalysed by imidazoleglycerol-phosphate dehydratase: hisB (CFV97608_1241).
(7) 3-(Imidazol-4-yl)-2-oxopropyl phosphate <=> L-Histidinol phosphate. L-Histidinol phosphate + 2-Oxoglutarate <=> 3-(Imidazol-4-yl)-2-oxopropyl phosphate + L-Glutamate (R03243, EC 2.6.1.9). Catalysed by histidinol-phosphate aminotransferase: hisC (CFV97608_0270).
(8) L-Histidinol phosphate <=> L-Histidinol. L-Histidinol phosphate + H2O <=> L-Histidinol + Orthophosphate (R03013, EC 3.1.3.15). Catalysed by histidinol-phosphatase (PHP family): hisJ (CFV97608_1108).
(9) L-Histidinol <=> L-Histidinal. L-Histidinol + NAD+ <=> L-Histidinal + NADH + H+ (R03012, EC 1.1.1.23). Catalysed by histidinol dehydrogenase: hisD (CFV97608_0563).
(10) L-Histidinal <=> L-Histidine. L-Histidinal + H2O + NAD+ <=> L-Histidine + NADH + H+ (R01163, EC 1.1.1.23). Catalysed by histidinol dehydrogenase: hisD.

[Reaction sequence 3]
(1) L-Glutamate <=> L-Glutamyl-tRNA(Glu). tRNA(Glu) + L-Glutamate + ATP <=> L-Glutamyl-tRNA(Glu) + Diphosphate + AMP (R05578, EC 6.1.1.17). Catalysed by glutamyl-tRNA synthetase: gltX2 (CFV97608_1695).
(2) L-Glutamyl-tRNA(Glu) <=> (S)-4-Amino-5-oxopentanoate. L-Glutamyl-tRNA(Glu) + NADPH + H+ <=> (S)-4-Amino-5-oxopentanoate + tRNA(Glu) + NADP+ (R04109, EC 1.2.1.70). Catalysed by glutamyl-tRNA reductase: hemA (CFV97608_0707).
(3) (S)-4-Amino-5-oxopentanoate <=> 5-Aminolevulinate. 5-Aminolevulinate <=> (S)-4-Amino-5-oxopentanoate (R02272, EC 5.4.3.8). Catalysed by glutamate-1-semialdehyde 2,1-aminomutase: hemL (CFV97608_1228).
(4) 5-Aminolevulinate <=> Porphobilinogen. 2 5-Aminolevulinate <=> Porphobilinogen + 2 H2O (R00036, EC 4.2.1.24). Catalysed by porphobilinogen synthase: hemB (CFV97608_1707).
(5) Porphobilinogen <=> Hydroxymethylbilane. 4 Porphobilinogen + H2O <=> Hydroxymethylbilane + 4 Ammonia (R00084, EC 2.5.1.61). Catalysed by hydroxymethylbilane synthase: hemC (CFV97608_0710).
(6) Hydroxymethylbilane <=> Uroporphyrinogen III. Hydroxymethylbilane <=> Uroporphyrinogen III + H2O (R03165, EC 4.2.1.75). Catalysed by uroporphyrinogen-III synthase: hemD (CFV97608_1413).
(7) Uroporphyrinogen III <=> Coproporphyrinogen III. Uroporphyrinogen III <=> Coproporphyrinogen III + 4 CO2 (R03197, EC 4.1.1.37). Catalysed by uroporphyrinogen decarboxylase: hemE (CFV97608_1594).
(8) Coproporphyrinogen III <=> Protoporphyrinogen IX. Coproporphyrinogen III + 2 S-Adenosyl-L-methionine <=> Protoporphyrinogen IX + 2 CO2 + 2 L-Methionine + 2 5'-Deoxyadenosine (R06895, EC 1.3.98.3). Catalysed by oxygen-independent coproporphyrinogen III oxidase: hemN2 (CFV97608_1704).
(9) Protoporphyrinogen IX => Protoporphyrin. Protoporphyrinogen IX + 3 Acceptor <=> Protoporphyrin + 3 Reduced acceptor (R12605, EC 1.3.99.-). Catalysed by protoporphyrinogen IX oxidase: CFV97608_1840.
(10) Protoporphyrin <=> Heme. Protoporphyrin + Fe2+ <=> Heme + 2 H+ (R00310, EC 4.98.1.1). Catalysed by protoporphyrin/coproporphyrin ferrochelatase: hemH (CFV97608_0767).

[Reaction sequence 4]
(1) Phosphoenolpyruvate + D-Erythrose 4-phosphate <=> 2-Dehydro-3-deoxy-D-arabino-heptonate 7-phosphate. Phosphoenolpyruvate + D-Erythrose 4-phosphate + H2O <=> 2-Dehydro-3-deoxy-D-arabino-heptonate 7-phosphate + Orthophosphate (R01826, EC 2.5.1.54). Catalysed by 3-deoxy-7-phosphoheptulonate synthase: aroG (CFV97608_0679).
(2) 2-Dehydro-3-deoxy-D-arabino-heptonate 7-phosphate <=> 3-Dehydroquinate. 2-Dehydro-3-deoxy-D-arabino-heptonate 7-phosphate <=> 3-Dehydroquinate + Orthophosphate (R03083, EC 4.2.3.4). Catalysed by 3-dehydroquinate synthase: aroB (CFV97608_0919).
(3) 3-Dehydroquinate <=> 3-Dehydroshikimate. 3-Dehydroquinate <=> 3-Dehydroshikimate + H2O (R03084, EC 4.2.1.10). Catalysed by 3-dehydroquinate dehydratase II: aroD (CFV97608_1639).
(4) 3-Dehydroshikimate <=> Shikimate. Shikimate + NADP+ <=> 3-Dehydroshikimate + NADPH + H+ (R02413, EC 1.1.1.25). Catalysed by shikimate dehydrogenase: aroE (CFV97608_1190).
(5) Shikimate <=> Shikimate 3-phosphate. ATP + Shikimate <=> ADP + Shikimate 3-phosphate (R02412, EC 2.7.1.71). Catalysed by shikimate kinase: aroK (CFV97608_1480).
(6) Shikimate 3-phosphate <=> 5-O-(1-Carboxyvinyl)-3-phosphoshikimate. Phosphoenolpyruvate + Shikimate 3-phosphate <=> Orthophosphate + 5-O-(1-Carboxyvinyl)-3-phosphoshikimate (R03460, EC 2.5.1.19). Catalysed by 3-phosphoshikimate 1-carboxyvinyltransferase: aroA (CFV97608_1403).
(7) 5-O-(1-Carboxyvinyl)-3-phosphoshikimate <=> Chorismate. 5-O-(1-Carboxyvinyl)-3-phosphoshikimate <=> Chorismate + Orthophosphate (R01714, EC 4.2.3.5). Catalysed by chorismate synthase: aroC (CFV97608_1864).

[Reaction sequence 5]
(1) Chorismate <=> Anthranilate. Chorismate + Ammonia <=> Anthranilate + Pyruvate + H2O (R00985, EC 4.1.3.27). Catalysed by anthranilate synthase component I: trpE (CFV97608_0350); anthranilate synthase/phosphoribosyltransferase: trpDG (CFV97608_0351). Alternatively: Chorismate + L-Glutamine <=> Anthranilate + Pyruvate + L-Glutamate (R00986, EC 4.1.3.27). Catalysed by anthranilate synthase component I: trpE; anthranilate synthase/phosphoribosyltransferase: trpDG.
(2) Anthranilate <=> N-(5-Phospho-D-ribosyl)anthranilate. N-(5-Phospho-D-ribosyl)anthranilate + Diphosphate <=> Anthranilate + 5-Phospho-alpha-D-ribose 1-diphosphate (R01073, EC 2.4.2.18). Catalysed by anthranilate synthase/phosphoribosyltransferase: trpDG.
(3) N-(5-Phospho-D-ribosyl)anthranilate <=> 1-(2-Carboxyphenylamino)-1-deoxy-D-ribulose 5-phosphate (R03509, EC 5.3.1.24). Catalysed by phosphoribosylanthranilate isomerase: trpF (CFV97608_0352).
(4) 1-(2-Carboxyphenylamino)-1-deoxy-D-ribulose 5-phosphate <=> Indoleglycerol phosphate. 1-(2-Carboxyphenylamino)-1-deoxy-D-ribulose 5-phosphate <=> Indoleglycerol phosphate + CO2 + H2O (R03508, EC 4.1.1.48). Catalysed by indole-3-glycerol phosphate synthase: trpC (CFV97608_0686).
(5) Indoleglycerol phosphate <=> L-Tryptophan. L-Serine + Indoleglycerol phosphate <=> L-Tryptophan + D-Glyceraldehyde 3-phosphate + H2O (R02722, EC 4.2.1.20). Catalysed by tryptophan synthase alpha chain: trpA (CFV97608_0354); tryptophan synthase beta chain: trpB (CFV97608_0353).

[Reaction sequence 6]
(1) L-Aspartate <=> 4-Phospho-L-aspartate. ATP + L-Aspartate <=> ADP + 4-Phospho-L-aspartate (R00480, EC 2.7.2.4). Catalysed by aspartate kinase: lysC (CFV97608_1168).
(2) 4-Phospho-L-aspartate <=> L-Aspartate 4-semialdehyde. L-Aspartate 4-semialdehyde + Orthophosphate + NADP+ <=> 4-Phospho-L-aspartate + NADPH + H+ (R02291, EC 1.2.1.11). Catalysed by aspartate-semialdehyde dehydrogenase: asd (CFV97608_1596).
(3) L-Aspartate 4-semialdehyde <=> L-Homoserine. L-Homoserine + NAD+ <=> L-Aspartate 4-semialdehyde + NADH + H+ (R01773, EC 1.1.1.3). Catalysed by homoserine dehydrogenase: hom (CFV97608_0294). Alternatively: L-Homoserine + NADP+ <=> L-Aspartate 4-semialdehyde + NADPH + H+ (R01775, EC 1.1.1.3). Catalysed by homoserine dehydrogenase: hom.
(4) L-Homoserine <=> O-Phospho-L-homoserine. ATP + L-Homoserine <=> ADP + O-Phospho-L-homoserine (R01771, EC 2.7.1.39). Catalysed by homoserine kinase: thrB (CFV97608_1629).
(5) O-Phospho-L-homoserine <=> L-Threonine. O-Phospho-L-homoserine + H2O <=> L-Threonine + Orthophosphate (R01466, EC 4.2.3.1). Catalysed by threonine synthase: thrC (CFV97608_1135).

[Reaction sequence 7]
(1) 3-Methyl-2-oxobutanoic acid + Acetyl-CoA <=> alpha-Isopropylmalate. alpha-Isopropylmalate + CoA <=> Acetyl-CoA + 3-Methyl-2-oxobutanoic acid + H2O (R01213, EC 2.3.3.13). Catalysed by 2-isopropylmalate synthase: CFV97608_0709, leuA (CFV97608_1484).
(2) alpha-Isopropylmalate <=> (2R,3S)-3-Isopropylmalate. alpha-Isopropylmalate <=> 2-Isopropylmaleate + H2O (R03968, EC 4.2.1.33). Catalysed by 3-isopropylmalate/(R)-2-methylmalate dehydratase large subunit: leuC (CFV97608_0198); 3-isopropylmalate/(R)-2-methylmalate dehydratase small subunit: leuD (CFV97608_1077). Then: (2R,3S)-3-Isopropylmalate <=> 2-Isopropylmaleate + H2O (R04001, EC 4.2.1.33). Catalysed by 3-isopropylmalate/(R)-2-methylmalate dehydratase large subunit: leuC; 3-isopropylmalate/(R)-2-methylmalate dehydratase small subunit: leuD.
(3) (2R,3S)-3-Isopropylmalate => 4-Methyl-2-oxopentanoate. (2R,3S)-3-Isopropylmalate + NAD+ <=> (2S)-2-Isopropyl-3-oxosuccinate + NADH + H+ (R04426, EC 1.1.1.85). Catalysed by 3-isopropylmalate dehydrogenase: leuB (CFV97608_1076). Then: 4-Methyl-2-oxopentanoate + CO2 <=> (2S)-2-Isopropyl-3-oxosuccinate (R01652). Non-enzymatic.

[Reaction sequence 8]
(1) L-Serine <=> O-Acetyl-L-serine. L-Serine + Acetyl-CoA <=> O-Acetyl-L-serine + CoA (R00586, EC 2.3.1.30). Catalysed by serine O-acetyltransferase: cysE (CFV97608_0959).
(2) O-Acetyl-L-serine + Hydrogen sulfide <=> L-Cysteine. O-Acetyl-L-serine + Hydrogen sulfide <=> L-Cysteine + Acetate (R00897, EC 2.5.1.47). Catalysed by cysteine synthase: cysK (CFV97608_0982).

[Reaction sequence 9 (genes listed for only part of it)]
(1) GTP <=> 2,5-Diamino-6-(5-phospho-D-ribosylamino)pyrimidin-4(3H)-one. GTP + 4 H2O <=> Formate + 2,5-Diamino-6-(5-phospho-D-ribosylamino)pyrimidin-4(3H)-one + 2 Orthophosphate (R00425, EC 3.5.4.25). Catalysed by GTP cyclohydrolase II: ribA (CFV97608_1709); 3,4-dihydroxy 2-butanone 4-phosphate synthase / GTP cyclohydrolase II: ribAB (CFV97608_1056).
(2) 2,5-Diamino-6-(5-phospho-D-ribosylamino)pyrimidin-4(3H)-one <=> 5-Amino-6-(5'-phosphoribosylamino)uracil. 2,5-Diamino-6-(5-phospho-D-ribosylamino)pyrimidin-4(3H)-one + H2O <=> 5-Amino-6-(5'-phosphoribosylamino)uracil + Ammonia (R03459, EC 3.5.4.26). Catalysed by diaminohydroxyphosphoribosylaminopyrimidine deaminase / 5-amino-6-(5-phosphoribosylamino)uracil reductase: ribD (CFV97608_1622).
(3) 5-Amino-6-(5'-phosphoribosylamino)uracil <=> 5-Amino-6-(5'-phospho-D-ribitylamino)uracil. 5-Amino-6-(5'-phospho-D-ribitylamino)uracil + NADP+ <=> 5-Amino-6-(5'-phosphoribosylamino)uracil + NADPH + H+ (R03458, EC 1.1.1.193). Catalysed by diaminohydroxyphosphoribosylaminopyrimidine deaminase / 5-amino-6-(5-phosphoribosylamino)uracil reductase: ribD.
(4) 5-Amino-6-(5'-phospho-D-ribitylamino)uracil <=> 5-Amino-6-(1-D-ribitylamino)uracil. Reaction R07280. No gene is listed for this step.
(5) New starting compound: D-Ribulose 5-phosphate <=> L-3,4-Dihydroxybutan-2-one 4-phosphate. D-Ribulose 5-phosphate <=> L-3,4-Dihydroxybutan-2-one 4-phosphate + Formate (R07281, EC 4.1.99.12). Catalysed by 3,4-dihydroxy 2-butanone 4-phosphate synthase / GTP cyclohydrolase II: ribAB.
(6) 5-Amino-6-(1-D-ribitylamino)uracil + L-3,4-Dihydroxybutan-2-one 4-phosphate <=> 6,7-Dimethyl-8-(D-ribityl)lumazine. 5-Amino-6-(1-D-ribitylamino)uracil + L-3,4-Dihydroxybutan-2-one 4-phosphate <=> 6,7-Dimethyl-8-(D-ribityl)lumazine + 2 H2O + Orthophosphate (R04457, EC 2.5.1.78). Catalysed by 6,7-dimethyl-8-ribityllumazine synthase: ribH (CFV97608_1474).
(7) 6,7-Dimethyl-8-(D-ribityl)lumazine <=> Riboflavin. 2 6,7-Dimethyl-8-(D-ribityl)lumazine <=> Riboflavin + 5-Amino-6-(1-D-ribitylamino)uracil (R00066, EC 2.5.1.9). Catalysed by riboflavin synthase: ribE (CFV97608_1584).
(8) Riboflavin <=> FMN. ATP + Riboflavin <=> ADP + FMN (R00549, EC 2.7.1.26). Catalysed by riboflavin kinase / FMN adenylyltransferase: ribF (CFV97608_1162).
(9) FMN <=> FAD. ATP + FMN <=> Diphosphate + FAD (R00161, EC 2.7.7.2). Catalysed by riboflavin kinase / FMN adenylyltransferase: ribF.

[Reaction sequence 10 (genes listed for only part of it)]
(1) D-Glyceraldehyde 3-phosphate + Pyruvate <=> 1-Deoxy-D-xylulose 5-phosphate. Pyruvate + D-Glyceraldehyde 3-phosphate <=> 1-Deoxy-D-xylulose 5-phosphate + CO2 (R05636, EC 2.2.1.7). Catalysed by 1-deoxy-D-xylulose-5-phosphate synthase: dxs (CFV97608_0266).
(2) 1-Deoxy-D-xylulose 5-phosphate <=> 2-C-Methyl-D-erythritol 4-phosphate. 2-C-Methyl-D-erythritol 4-phosphate + NADP+ <=> 1-Deoxy-D-xylulose 5-phosphate + NADPH + H+ (R05688, EC 1.1.1.267). Catalysed by 1-deoxy-D-xylulose-5-phosphate reductoisomerase: dxr (CFV97608_0212).
(3) 2-C-Methyl-D-erythritol 4-phosphate <=> 4-(Cytidine 5'-diphospho)-2-C-methyl-D-erythritol. 2-C-Methyl-D-erythritol 4-phosphate + CTP <=> 4-(Cytidine 5'-diphospho)-2-C-methyl-D-erythritol + Diphosphate (R05633, EC 2.7.7.60). Catalysed by 2-C-methyl-D-erythritol 4-phosphate cytidylyltransferase / 2-C-methyl-D-erythritol 2,4-cyclodiphosphate synthase: ispDF (CFV97608_0410).
(4) 4-(Cytidine 5'-diphospho)-2-C-methyl-D-erythritol <=> 2-Phospho-4-(cytidine 5'-diphospho)-2-C-methyl-D-erythritol. 4-(Cytidine 5'-diphospho)-2-C-methyl-D-erythritol + ATP <=> 2-Phospho-4-(cytidine 5'-diphospho)-2-C-methyl-D-erythritol + ADP (R05634, EC 2.7.1.148). Catalysed by 4-diphosphocytidyl-2-C-methyl-D-erythritol kinase: ispE (CFV97608_0778).
(5) 2-Phospho-4-(cytidine 5'-diphospho)-2-C-methyl-D-erythritol <=> 2-C-Methyl-D-erythritol 2,4-cyclodiphosphate. 2-Phospho-4-(cytidine 5'-diphospho)-2-C-methyl-D-erythritol <=> 2-C-Methyl-D-erythritol 2,4-cyclodiphosphate + CMP (R05637, EC 4.6.1.12). Catalysed by 2-C-methyl-D-erythritol 4-phosphate cytidylyltransferase / 2-C-methyl-D-erythritol 2,4-cyclodiphosphate synthase: ispDF.
(6) 2-C-Methyl-D-erythritol 2,4-cyclodiphosphate <=> 1-Hydroxy-2-methyl-2-butenyl 4-diphosphate. 2-C-Methyl-D-erythritol 2,4-cyclodiphosphate + 2 Reduced ferredoxin <=> 1-Hydroxy-2-methyl-2-butenyl 4-diphosphate + H2O + 2 Oxidized ferredoxin (R08689, EC 1.17.7.1). Catalysed by (E)-4-hydroxy-3-methylbut-2-enyl-diphosphate synthase: ispG (CFV97608_1041). Alternatively: 1-Hydroxy-2-methyl-2-butenyl 4-diphosphate + H2O + Oxidized flavodoxin <=> 2-C-Methyl-D-erythritol 2,4-cyclodiphosphate + Reduced flavodoxin (R10859, EC 1.17.7.3). Catalysed by (E)-4-hydroxy-3-methylbut-2-enyl-diphosphate synthase: ispG.
(7) 1-Hydroxy-2-methyl-2-butenyl 4-diphosphate <=> Isopentenyl diphosphate. 1-Hydroxy-2-methyl-2-butenyl 4-diphosphate + 2 Reduced ferredoxin + 2 H+ <=> Isopentenyl diphosphate + 2 Oxidized ferredoxin + H2O (R05884, EC 1.17.7.4). Catalysed by 4-hydroxy-3-methylbut-2-en-1-yl diphosphate reductase: ispH (CFV97608_1402).
(8) Isopentenyl diphosphate <=> Dimethylallyl diphosphate. Reaction R01123. No gene is listed for this step.

[Reaction sequence 11 (genes listed for only part of it)]
(1) L-Aspartate <=> 4-Phospho-L-aspartate. Reaction R00480 (lysC), as in step 1 of reaction sequence 6.
(2) 4-Phospho-L-aspartate <=> L-Aspartate 4-semialdehyde. Reaction R02291 (asd), as in step 2 of reaction sequence 6.
(3) L-Aspartate 4-semialdehyde <=> (2S,4S)-4-Hydroxy-2,3,4,5-tetrahydrodipicolinate. L-Aspartate 4-semialdehyde + Pyruvate <=> (2S,4S)-4-Hydroxy-2,3,4,5-tetrahydrodipicolinate + H2O (R10147, EC 4.3.3.7). Catalysed by 4-hydroxy-tetrahydrodipicolinate synthase: dapA (CFV97608_0848).
(4) (2S,4S)-4-Hydroxy-2,3,4,5-tetrahydrodipicolinate <=> 2,3,4,5-Tetrahydrodipicolinate. 2,3,4,5-Tetrahydrodipicolinate + NAD+ + H2O <=> (2S,4S)-4-Hydroxy-2,3,4,5-tetrahydrodipicolinate + NADH + H+ (R04198, EC 1.17.1.8). Catalysed by 4-hydroxy-tetrahydrodipicolinate reductase: dapB (CFV97608_0299). Alternatively: 2,3,4,5-Tetrahydrodipicolinate + NADP+ + H2O <=> (2S,4S)-4-Hydroxy-2,3,4,5-tetrahydrodipicolinate + NADPH + H+ (R04199, EC 1.17.1.8). Catalysed by 4-hydroxy-tetrahydrodipicolinate reductase: dapB.
(5) 2,3,4,5-Tetrahydrodipicolinate <=> LL-2,6-Diaminoheptanedioate. Reaction R07613. No gene is listed for this step.
(6) LL-2,6-Diaminoheptanedioate <=> meso-2,6-Diaminoheptanedioate (R02735, EC 5.1.1.7). Catalysed by diaminopimelate epimerase: dapF (CFV97608_1936).
(7) meso-2,6-Diaminoheptanedioate <=> L-Lysine. meso-2,6-Diaminoheptanedioate <=> L-Lysine + CO2 (R00451, EC 4.1.1.20). Catalysed by diaminopimelate decarboxylase: lysA (CFV97608_0273).

[Reaction sequence 12 (genes listed for only part of it)]
(1) Ammonia <=> L-Glutamine. ATP + L-Glutamate + Ammonia <=> ADP + Orthophosphate + L-Glutamine (R00253, EC 6.3.1.2). Catalysed by glutamine synthetase: glnA (CFV97608_1109).
(2) L-Glutamine <=> Carbamoyl phosphate. 2 ATP + L-Glutamine + HCO3- + H2O <=> 2 ADP + Orthophosphate + L-Glutamate + Carbamoyl phosphate (R00575, EC 6.3.5.5). Catalysed by carbamoyl-phosphate synthase large subunit: carB (CFV97608_0320); carbamoyl-phosphate synthase small subunit: carA (CFV97608_0374).
(3) Carbamoyl phosphate <=> L-Citrulline. Carbamoyl phosphate + L-Ornithine <=> Orthophosphate + L-Citrulline (R01398, EC 2.1.3.3). Catalysed by ornithine carbamoyltransferase: argF (CFV97608_1706).
(4) L-Citrulline <=> N-(L-Arginino)succinate. ATP + L-Citrulline + L-Aspartate <=> AMP + Diphosphate + N-(L-Arginino)succinate (R01954, EC 6.3.4.5). Catalysed by argininosuccinate synthase: argG (CFV97608_0907).
(5) N-(L-Arginino)succinate <=> L-Arginine. N-(L-Arginino)succinate <=> Fumarate + L-Arginine (R01086, EC 4.3.2.1). Catalysed by argininosuccinate lyase: argH (CFV97608_1445).
(6) L-Arginine <=> CO2 + Ammonia. Reaction R13308. No gene is listed for this step.

[Reaction sequence 13 (genes listed for only part of it)]
(1) Acetyl-CoA + Oxaloacetate <=> Citrate. Citrate + CoA <=> Acetyl-CoA + H2O + Oxaloacetate (R00351, EC 2.3.3.1). Catalysed by citrate synthase: gltA (CFV97608_0181).
(2) Citrate <=> cis-Aconitate. Citrate <=> cis-Aconitate + H2O (R01325, EC 4.2.1.3). Catalysed by aconitate hydratase 2 / 2-methylisocitrate dehydratase: acnB (CFV97608_1054).
(3) cis-Aconitate <=> Isocitrate. Isocitrate <=> cis-Aconitate + H2O (R01900, EC 4.2.1.3). Catalysed by aconitate hydratase 2 / 2-methylisocitrate dehydratase: acnB.
(4) Isocitrate <=> Glyoxylate. Reaction R00479. No gene is listed for this step.
(5) Acetyl-CoA + Glyoxylate => (S)-Malate. Reaction R00472 or R00473 then R10612. No gene is listed for this step.
(6) (S)-Malate <=> Oxaloacetate. (S)-Malate + NAD+ <=> Oxaloacetate + NADH + H+ (R00342, EC 1.1.1.37). Catalysed by malate dehydrogenase: mdh (CFV97608_0973).

[Reaction sequence 14 (genes listed for only part of it)]
(1) L-Valine <=> 3-Methyl-2-oxobutanoic acid. Reaction R01214 (ilvE), as in step 5 of reaction sequence 1.
(2) 3-Methyl-2-oxobutanoic acid <=> 2-Dehydropantoate. 5,10-Methylenetetrahydrofolate + 3-Methyl-2-oxobutanoic acid + H2O <=> Tetrahydrofolate + 2-Dehydropantoate (R01226, EC 2.1.2.11). Catalysed by 3-methyl-2-oxobutanoate hydroxymethyltransferase: panB (CFV97608_0525).
(3) 2-Dehydropantoate <=> (R)-Pantoate. Reaction R02472. No gene is listed for this step.
(4) New starting compound: L-Aspartate <=> beta-Alanine. L-Aspartate <=> beta-Alanine + CO2 (R00489, EC 4.1.1.11). Catalysed by aspartate 1-decarboxylase: panD (CFV97608_0064).
(5) (R)-Pantoate + beta-Alanine <=> Pantothenate. ATP + (R)-Pantoate + beta-Alanine <=> AMP + Diphosphate + Pantothenate (R02473, EC 6.3.2.1). Catalysed by pantoate--beta-alanine ligase: panC (CFV97608_1508).

[Reaction sequence 15]
(1) Dimethylallyl diphosphate + Isopentenyl diphosphate <=> Geranyl diphosphate. Dimethylallyl diphosphate + Isopentenyl diphosphate <=> Diphosphate + Geranyl diphosphate (R01658, EC 2.5.1.1). Catalysed by geranylgeranyl diphosphate synthase, type II: ispA (CFV97608_0068).
(2) Geranyl diphosphate + Isopentenyl diphosphate <=> trans,trans-Farnesyl diphosphate. Geranyl diphosphate + Isopentenyl diphosphate <=> Diphosphate + trans,trans-Farnesyl diphosphate (R02003, EC 2.5.1.10). Catalysed by geranylgeranyl diphosphate synthase, type II: ispA.
(3) trans,trans-Farnesyl diphosphate + Isopentenyl diphosphate <=> Geranylgeranyl diphosphate. trans,trans-Farnesyl diphosphate + Isopentenyl diphosphate <=> Diphosphate + Geranylgeranyl diphosphate (R02061, EC 2.5.1.29). Catalysed by geranylgeranyl diphosphate synthase, type II: ispA.

[Further reactions]
trans-Anhydromevalonate 5-phosphate <=> Isopentenyl phosphate. trans-Anhydromevalonate 5-phosphate <=> Isopentenyl phosphate + CO2 (R12895, EC 4.1.1.126). Catalysed by flavin prenyltransferase: ubiX (CFV97608_1789).
2-Phosphoglycolate <=> Glycolate. 2-Phosphoglycolate + H2O <=> Glycolate + Orthophosphate (R01334, EC 3.1.3.18). Catalysed by phosphoglycolate phosphatase: CFV97608_0392, CFV97608_0976.
Glycolate + Oxygen <=> Glyoxylate + Hydrogen peroxide (R00475, EC 1.1.3.15). Catalysed by glycolate dehydrogenase FAD-linked subunit: CFV97608_0712; glycolate dehydrogenase iron-sulfur subunit: glpC (CFV97608_1701).
Hydrogen peroxide <=> Oxygen. 2 Hydrogen peroxide <=> Oxygen + 2 H2O (R00009, EC 1.11.1.6). Catalysed by catalase: katA (CFV97608_1112).
Glycine <=> L-Serine. 5,10-Methylenetetrahydrofolate + Glycine + H2O <=> Tetrahydrofolate + L-Serine (R00945, EC 2.1.2.1). Catalysed by glycine hydroxymethyltransferase: glyA (CFV97608_1193).
Demethylmenaquinol <=> Menaquinol. Demethylmenaquinol + S-Adenosyl-L-methionine <=> Menaquinol + S-Adenosyl-L-homocysteine (R09736, EC 2.1.1.163). Catalysed by demethylmenaquinone methyltransferase / 2-methoxy-6-polyprenyl-1,4-benzoquinol methylase: ubiE (CFV97608_0258).
4-Hydroxybenzoate + all-trans-Polyprenyl diphosphate <=> 4-Hydroxy-3-polyprenylbenzoate. all-trans-Polyprenyl diphosphate + 4-Hydroxybenzoate <=> 4-Hydroxy-3-polyprenylbenzoate + Diphosphate (R05000, EC 2.5.1.39). Catalysed by 4-hydroxybenzoate polyprenyltransferase: ubiA (CFV97608_0220).
4-Hydroxy-3-polyprenylbenzoate <=> 2-Polyprenylphenol. 2-Polyprenylphenol + CO2 <=> 4-Hydroxy-3-polyprenylbenzoate (R04985, EC 4.1.1.98). Catalysed by 4-hydroxy-3-polyprenylbenzoate decarboxylase: menA (CFV97608_0637); flavin prenyltransferase: ubiX.
2-Methoxy-6-all-trans-polyprenyl-1,4-benzoquinol <=> 5-Methoxy-2-methyl-3-(all-trans-polyprenyl)benzene-1,4-diol. S-Adenosyl-L-methionine + 2-Methoxy-6-all-trans-polyprenyl-1,4-benzoquinol <=> S-Adenosyl-L-homocysteine + 5-Methoxy-2-methyl-3-(all-trans-polyprenyl)benzene-1,4-diol (R09737, EC 2.1.1.201). Catalysed by demethylmenaquinone methyltransferase / 2-methoxy-6-polyprenyl-1,4-benzoquinol methylase: ubiE.
D-Mannose 6-phosphate <=> D-Mannose 1-phosphate (R01818, EC 5.4.2.8). Catalysed by phosphomannomutase / phosphoglucomutase: CFV97608_0103.
D-Mannose 1-phosphate <=> GDP-mannose. GTP + D-Mannose 1-phosphate <=> Diphosphate + GDP-mannose (R00885, EC 2.7.7.13). Catalysed by mannose-1-phosphate guanylyltransferase: CFV97608_0104.
Anthraniloyl-CoA <=> 2-Methylquinolin-4-ol. Anthraniloyl-CoA + 2 Malonyl-CoA <=> 2-Methylquinolin-4-ol + 3 CO2 + 3 CoA (R12049, EC 2.3.1.-). Catalysed by acyl carrier protein: acpP1 (CFV97608_1501).
Indoleglycerol phosphate <=> Indole. Indoleglycerol phosphate <=> Indole + D-Glyceraldehyde 3-phosphate (R02340, EC 4.2.1.20). Catalysed by tryptophan synthase alpha chain: trpA; tryptophan synthase beta chain: trpB.

Name of this pathway: Biosynthesis of secondary metabolites - Campylobacter fetus subsp. venerealis 97/608
KEGG pathway cfx01110
Class: Pathway map
